De Novo Triacylglycerol Biosynthesis TG(22:0/21:0/12:0) (SMP0026618, PW027493)

Organism: Homo sapiens
Category: Metabolic

Summary:
A triglyceride (TG, triacylglycerol, TAG, or triacylglyceride) is an ester derived from glycerol and three fatty acids. Triglycerides are the main constituents of body fat in humans and other animals, as well as vegetable fat. They are also present in the blood to enable the bidirectional transference of adipose fat and blood glucose from the liver, and are a major component of human skin oils. (Wikipedia) De novo biosynthesis of triglycerides is also known as the phosphatidic acid pathway, and it is mainly associated with the liver and adipose tissue. All membrane-localized enzymes are coloured dark green in the image. First, dihydroxyacetone phosphate (or glycerone phosphate) from glycolysis is used by the cytosolic enzyme glycerol-3-phosphate dehydrogenase [NAD(+)] to synthesize sn-glycerol 3-phosphate. Second, the mitochondrial outer membrane enzyme glycerol-3-phosphate acyltransferase esterifies an acyl-group to the sn-1 position of sn-glycerol 3-phosphate to form 1-acyl-sn-glycerol 3-phosphate (lysophosphatidic acid or LPA). The next three steps are localized to the endoplasmic reticulum membrane. The enzyme 1-acyl-sn-glycerol-3-phosphate acyltransferase converts LPA into phosphatidic acid (1,2-diacyl-sn-glycerol 3-phosphate) by esterifying an acyl-group to the sn-2 position of the glycerol backbone. Next, magnesium-dependent phosphatidate phosphatase catalyzes the conversion of phosphatidic acid into diacylglycerol. Last, the enzyme diacylglycerol O-acyltransferase synthesizes triacylglycerol from diacylglycerol and a fatty acyl-CoA.

Proteins:
Glycerol-3-phosphate acyltransferase 1, mitochondrial (GPAM, Q9HCL2); Glycerol-3-phosphate dehydrogenase [NAD(+)], cytoplasmic (GPD1, P21695); 1-acyl-sn-glycerol-3-phosphate acyltransferase alpha (AGPAT1, Q99943); Diacylglycerol O-acyltransferase 1 (DGAT1, O75907); Phosphatidate phosphatase LPIN1 (LPIN1, Q14693)

Metabolites:
Coenzyme A; DG(22:0/21:0/0:0); Dihydroxyacetone phosphate; Docosanoyl-CoA; Glycerol 3-phosphate; Heneicosanoyl-CoA; Hydrogen Ion; LPA(22:0/0:0); Lauroyl-CoA; NAD; NADH; PA(22:0/21:0); Phosphate; TG(22:0/21:0/12:0); Water

Reactions:
1. NADH + Dihydroxyacetone phosphate + Hydrogen Ion => NAD + Glycerol 3-phosphate; enzyme: Glycerol-3-phosphate dehydrogenase [NAD(+)], cytoplasmic (GPD1)
2. Docosanoyl-CoA + Glycerol 3-phosphate => Coenzyme A + LPA(22:0/0:0); enzyme: Glycerol-3-phosphate acyltransferase 1, mitochondrial (GPAM)
3. Heneicosanoyl-CoA + LPA(22:0/0:0) => Coenzyme A + PA(22:0/21:0); enzyme: 1-acyl-sn-glycerol-3-phosphate acyltransferase alpha (AGPAT1)
4. PA(22:0/21:0) + Water => DG(22:0/21:0/0:0) + Phosphate; enzyme: Phosphatidate phosphatase LPIN1 (LPIN1)
5. DG(22:0/21:0/0:0) + Lauroyl-CoA => Coenzyme A + TG(22:0/21:0/12:0); enzyme: Diacylglycerol O-acyltransferase 1 (DGAT1)

Linked pathways:
Glycolysis via Dihydroxyacetone phosphate

References:
PMID 18238778, PMID 21873652, PMID 16214399, PMID 8944226, PMID 24549054, PMID 7772607, PMID 14702039, PMID 17974005